Alternate Carbon Metabolism in Limosilactobacillus reuteri
Subsystem of Lreu_I5007 (Lactobacillus_reuteri_MM41A_GEM), a genome-scale metabolic model of Limosilactobacillus reuteri. It holds 47 reactions and 88 genes.
The model file names no subsystems; reactions are grouped by the subsystem or pathway that their identifiers have in BiGG, VMH, KEGG or MetaCyc, so a group may be only a fragment of its pathway.

reaction | equation | compartment | EC | gene rule | PMID
Adenosine hydrolase | Adenosine + H2O → Adenine + D-Ribose | cytosol | 3.2.2.1, 3.2.2.7, 3.2.2.8 | LRI_RS01580 or lp_2825_missing or LRI_RS09370 | -
Ribokinase | ATP + D-Ribose → ADP + H+ + Alpha-D-Ribose 5-phosphate | cytosol | 2.7.1.15 | (LRI_RS07700 or (lp_3660_missing or lp_0500_missing or LRI_RS03365)) or (LAR_RS00830_missing or LRI_RS07700) | -
Phosphopentomutase | Alpha-D-Ribose 1-phosphate ⇌ Alpha-D-Ribose 5-phosphate | cytosol | 5.4.2.-, 5.4.2.2, 5.4.2.7 | LRI_RS09320 or LRI_RS08965 | -
Ribose 5-phosphate phosphatase | H2O + Alpha-D-Ribose 5-phosphate → Phosphate + D-Ribose | cytosol | - | b2293_missing or b2690_missing or b0822_missing or LRI_RS06810 or LRI_RS08735 | -
Alcohol dehydrogenase (glycerol) | D-Glyceraldehyde + H+ + NADH ⇌ Glycerol + NAD+ | cytosol | 1.1.1.21, 1.1.1.72 | (LRI_RS02315 or LRI_RS08145) or (LRI_RS07915 or LAR_RS08475_missing) | -
Glycerol dehydrogenase | Glycerol + NAD+ → Dihydroxyacetone + H+ + NADH | cytosol | 1.1.1.6 | LRI_RS00925 | -
Dihydroxyacetone phosphotransferase | Dihydroxyacetone + Phosphoenolpyruvate → Dihydroxyacetone phosphate + Pyruvate | cytosol | 2.7.1.121 | ((LRI_RS03105 and LLMG_RS01350_missing and LLMG_RS01335_missing and LLMG_RS01355_missing and LRI_RS07350) or (b2415_missing and b1198_missing and b1200_missing and LRI_RS03110 and b1199_missing)) or (((lp_0166_missing and lp_0169_missing) and lp_0170_missing and LRI_RS03105 and LRI_RS07350) or ((lp_0168_missing and lp_0169_missing) and lp_0170_missing and LRI_RS03105 and LRI_RS07350)) | -
Alkaline phosphatase | Dihydroxyacetone phosphate + H2O → Dihydroxyacetone + Phosphate | cytosol | 3.1.3.-, 3.1.3.1, 3.1.3.2 | LRI_RS01290 or LRI_RS00930 | -
Glycerol-3-phosphate dehydrogenase (NADP) | Glycerol 3-phosphate + NADP+ ⇌ Dihydroxyacetone phosphate + H+ + NADPH | cytosol | 1.1.1.94 | LRI_RS07900 | -
Tagatose-bisphosphate aldolase | D-Tagatose 1,6-biphosphate ⇌ Dihydroxyacetone phosphate + Glyceraldehyde 3-phosphate | cytosol | 4.1.2.40 | (b3132_missing and LRI_RS08670) or (b2095_missing and b2096_missing) | -
Glycerol kinase | ATP + Glycerol → ADP + Glycerol 3-phosphate + H+ | cytosol | 2.7.1.30 | (LLMG_RS05335_missing or LRI_RS04270) or (lp_0834_missing or LRI_RS04270) | -
Glycerol-3-phosphatase | Glycerol 3-phosphate + H2O → Glycerol + Phosphate | cytosol | 3.1.3.21 | b0822_missing or LRI_RS06810 | -
6-phospho-beta-glucosidase | 6-Phospho-beta-D-glucosyl-(1,4)-D-glucose + H2O → D-Glucose 6-phosphate + D-Glucose | cytosol | - | LRI_RS00535 | -
Phosphoglucomutase | D-Glucose 1-phosphate ⇌ D-Glucose 6-phosphate | cytosol | 5.4.2.2, 5.4.2.5, 5.4.2.8 | (LRI_RS07675 or (b0688_missing or b2690_missing or LRI_RS00315)) or LRI_RS07855 | -
D-glucose O-acetyltransferase | Acetyl-CoA + D-Glucose ⇌ 6-Acetyl-D-glucose + CoA | cytosol | 2.3.1.79 | LRI_RS07215 | -
maltose phosphorylase | Phosphate + Trehalose ⇌ Beta D Glucose 1 phosphate + D-Glucose | cytosol | - | LRI_RS00310 | -
7-?-hydroxysteroid dehydrogenase | Cholate c + NAD+ → 3?,12?-dihydroxy-7-oxo-5?-cholan-24-oate + H+ + NADH | cytosol | - | LRI_RS07225 | -
Cytidine hydrolase | Cytidine + H2O → Cytosine + D-Ribose | cytosol | 3.2.2.3, 3.2.2.8 | LRI_RS05425 or b2162_missing or LRI_RS09370 | -
2,5-diketo-D-gluconate reductase | 2,5-diketo-D-gluconate + H+ + NADPH → 2-Dehydro-L-gulonate + NADP+ | cytosol | - | (LRI_RS00615 or b0207_missing) or (LRI_RS00615 or LRI_RS01230 or LRI_RS07210 or LRI_RS05085) | -
2,5-diketo-D-gluconate reductase (NADH) | 2,5-diketo-D-gluconate + H+ + NADH → 5-Dehydro-D-gluconate + NAD+ | cytosol | - | LRI_RS00615 or LRI_RS01230 or LRI_RS07210 or LRI_RS05085 | -
2,5-diketo-D-gluconate reductase (NADPH) | 2,5-diketo-D-gluconate + H+ + NADPH → 5-Dehydro-D-gluconate + NADP+ | cytosol | 1.1.1.-, 1.1.1.215 | LRI_RS00615 or LRI_RS01230 or LRI_RS07210 or LRI_RS05085 | -
Deoxyribokinase | ATP + Deoxyribose → 2-Deoxy-D-ribose 5-phosphate + ADP + H+ | cytosol | 2.7.1.15 | (LRI_RS07700 or (lp_0500_missing or LRI_RS03365 or lp_3660_missing)) or (LAR_RS00830_missing or LRI_RS07700) | -
Deoxyribose-phosphate aldolase | 2-Deoxy-D-ribose 5-phosphate → Acetaldehyde + Glyceraldehyde 3-phosphate | cytosol | 4.1.2.4 | LRI_RS09325 | -
aldehyde dehydrogenase (acetaldehyde, NAD) | Acetaldehyde + H2O + NAD+ → Acetate + 2 H+ + NADH | cytosol | 1.2.1.3, 1.2.1.5 | LRI_RS08145 | -
Phosphopentomutase 2 (deoxyribose) | 2-Deoxy-D-ribose 1-phosphate ⇌ 2-Deoxy-D-ribose 5-phosphate | cytosol | 5.4.2.7 | LRI_RS09320 or LRI_RS08965 | -
D-fructose 1-phosphate phosphatase | D-Fructose 1-phosphate + H2O → D-Fructose + Phosphate | cytosol | - | b0822_missing or b2690_missing or b2293_missing or LRI_RS08735 | -
Hexokinase (D-fructose:ATP) | ATP + D-Fructose → ADP + D-Fructose 6-phosphate + H+ | cytosol | 2.7.1.1, 2.7.1.4 | LRI_RS05270 | -
D-fructose 6-phosphate phosphatase | D-Fructose 6-phosphate + H2O → D-Fructose + Phosphate | cytosol | - | b2293_missing or LRI_RS08735 or b0822_missing or b2690_missing or b3826_missing | -
mannitol-1-phosphate 5-dehydrogenase | D-Mannitol 1-phosphate + NAD+ ⇌ D-Fructose 6-phosphate + H+ + NADH | cytosol | 1.1.1.17 | LRI_RS01090 | -
Glycerol-2-phosphate phosphatase | Glycerol 2-phosphate + H2O → Glycerol + Phosphate | cytosol | 3.1.3.19 | LRI_RS06275 | -
a galactosidase melibiose | H2O [cytosol] + Melibiose [default] → D-Galactose [cytosol] + D-Glucose [cytosol] | several | 3.2.1.22 | LRI_RS05260 | -
Galactokinase | ATP + D-Galactose ⇌ ADP + Alpha-D-Galactose 1-phosphate + H+ | cytosol | 2.7.1.6 | LRI_RS01275 | -
Gamma-glutamyl-gamma-aminobutyric acid hydrolase | Gamma-glutamyl-gamma aminobutyric acid + H2O → 4-Aminobutanoate + L-Glutamate | cytosol | 3.5.1.94 | LRI_RS00350 | -
Gluconokinase | ATP + D Gluconate → 6-Phospho-D-gluconate + ADP + H+ | cytosol | 2.7.1.12 | LRI_RS05505 or LRI_RS05520 | -
B-galactosidase | H2O + Lactose → D-Galactose + D-Glucose | cytosol | 3.2.1.108, 3.2.1.23 | (LRI_RS08310 and LRI_RS08305) or (LRI_RS08305 or LAR_RS05865_missing) | -
Maltose O-acetyltransferase | Acetyl-CoA + Maltose → Acetyl-maltose + CoA | cytosol | 2.3.1.79 | (LRI_RS07215 or LLMG_RS08595_missing) or (lp_2550_missing or lp_2878_missing or LRI_RS07215) | -
Oxalyl-CoA decarboxylase | H+ + Oxalyl-CoA → CO2 + Formyl-CoA(4-) | cytosol | 4.1.1.8 | LRI_RS07150 | -
phosphoglycolate phosphatase | 2-Phosphoglycolate + H2O → Glycolate + Phosphate | cytosol | 3.1.3.18 | LRI_RS01605 | -
phosphomannomutase | D-Mannose 1-phosphate [default] ⇌ D-Mannose 6-phosphate [cytosol] | several | 5.4.2.8 | LRI_RS07855 | -
Mannose 6-phosphate phosphatase | H2O + D-Mannose 6-phosphate → D-Mannose + Phosphate | cytosol | - | LRI_RS08735 or b0822_missing or b1727_missing or b3826_missing | -
Phosphate acetyltransferase | Phosphate + Propanoyl-CoA → CoA + Propanoyl phosphate | cytosol | 2.3.1.222, 2.3.1.8 | LRI_RS07730 | -
alpha-glucoside glucohydrolase | H2O [cytosol] + Sucrose [default] → D-Fructose [cytosol] + D-Glucose [cytosol] | several | 2.4.1.10, 2.4.1.4, 2.4.1.9 | LRI_RS04600 | -
Trehalose-6-phosphate hydrolase | H2O + Alpha,alpha'-Trehalose 6-phosphate → D-Glucose 6-phosphate + D-Glucose | cytosol | 3.2.1.122, 3.2.1.93 | LRI_RS00435 | -
UDPglucose 4-epimerase | UDPglucose ⇌ UDPgalactose | cytosol | 5.1.3.2 | LRI_RS08055 or LRI_RS04325 or lp_2105_missing or lp_3481_missing | -
Ureidoglycolate dehydrogenase | NAD+ + (-)-Ureidoglycolate → H+ + NADH + Oxalureate | cytosol | 1.1.1.154, 1.1.1.350 | LRI_RS05915 | -
Uridine hydrolase | H2O + Uridine → D-Ribose + Uracil | cytosol | 3.2.2.3 | LRI_RS05425 or b2162_missing or LRI_RS09370 | -
Xylulokinase | ATP + D-Xylulose → ADP + H+ + D-Xylulose 5-phosphate | cytosol | 2.7.1.17 | b0063_missing or LRI_RS07510 | -

Genes: LRI_RS01580, lp_2825_missing, LRI_RS09370, LRI_RS02315, LRI_RS08145, LRI_RS07915, LAR_RS08475_missing, LRI_RS01290, LRI_RS00930, LRI_RS00535, LRI_RS07225, LRI_RS05425, b2162_missing, LRI_RS03105, LLMG_RS01350_missing, LLMG_RS01335_missing, LLMG_RS01355_missing, LRI_RS07350, b2415_missing, b1198_missing, b1200_missing, LRI_RS03110, b1199_missing, lp_0166_missing, lp_0169_missing, lp_0170_missing, lp_0168_missing, LRI_RS00615, b0207_missing, LRI_RS01230, LRI_RS07210, LRI_RS05085, LRI_RS07700, lp_0500_missing, LRI_RS03365, lp_3660_missing, LAR_RS00830_missing, LRI_RS09325, b0822_missing, b2690_missing, b2293_missing, LRI_RS08735, b3826_missing, LRI_RS06275, LRI_RS07900, LRI_RS06810, LRI_RS01275, LRI_RS05260, LRI_RS00350, LRI_RS07215, LRI_RS00925, LLMG_RS05335_missing, LRI_RS04270, lp_0834_missing, LRI_RS05505, LRI_RS05520, LRI_RS05270, LRI_RS08310, LRI_RS08305, LAR_RS05865_missing, LRI_RS01090, LLMG_RS08595_missing, lp_2550_missing, lp_2878_missing, b1727_missing, LRI_RS07150, LRI_RS01605, LRI_RS07675, b0688_missing, LRI_RS00315, LRI_RS07855, LRI_RS09320, LRI_RS08965, LRI_RS07730, LRI_RS04600, b3132_missing, LRI_RS08670, b2095_missing, b2096_missing, LRI_RS00435, LRI_RS00310, LRI_RS08055, LRI_RS04325, lp_2105_missing, lp_3481_missing, LRI_RS05915, b0063_missing, LRI_RS07510